One subsystem of blankName (saracardoso/Metabolic_Models), a genome-scale metabolic model of Homo sapiens: 8 reactions and 9 genes.

reaction | equation | compartment | EC | gene rule | PMID
MAR03356 | (13Z)-eicosenoyl-CoA + O2 → H2O2 + trans,cis-2,13-eicosadienoyl-CoA | peroxisome | 1.3.3.6 | ACOX3 or ACOX1 | -
MAR03357 | H2O + trans,cis-2,13-eicosadienoyl-CoA → 3(S)-hydroxy-13-cis-eicosenoyl-CoA | peroxisome | 4.2.1.17 | HADHA and EHHADH and ECI1 and ECI2 | -
MAR03358 | 3(S)-hydroxy-13-cis-eicosenoyl-CoA + NAD+ → 3-oxo-13-cis-eicosenoyl-CoA + H+ + NADH | peroxisome | 1.1.1.35, 1.1.1.211 | ACAA1 and EHHADH and HSD17B4 | -
MAR03359 | 3-oxo-13-cis-eicosenoyl-CoA + CoA → acetyl-CoA + cis-vaccenoyl-CoA | peroxisome | 2.3.1.16 | ACAA1 and MYO5B | -
MAR03360 | cis-vaccenoyl-CoA + O2 → H2O2 + trans,cis-octadeca-2,11-dienoyl-CoA | peroxisome | 1.3.3.6 | ACOX3 or ACOX1 | -
MAR03361 | H2O + trans,cis-octadeca-2,11-dienoyl-CoA → (S)-3-hydroxy-11-cis-octadecenoyl-CoA | peroxisome | 4.2.1.17 | HADHA and EHHADH and ECI1 and ECI2 | -
MAR03362 | (S)-3-hydroxy-11-cis-octadecenoyl-CoA + NAD+ → 3-oxo-11-cis-octadecenoyl-CoA + H+ + NADH | peroxisome | 1.1.1.35, 1.1.1.211 | ACAA1 and EHHADH and HSD17B4 | -
MAR03363 | 3-oxo-11-cis-octadecenoyl-CoA + CoA → acetyl-CoA + palmitoleoyl-CoA | peroxisome | 2.3.1.16 | ACAA1 and MYO5B | -

Subsystem: Beta oxidation of unsaturated fatty acids (n-7) (peroxisomal)